Cardiolipin Biosynthesis CL(20:4(5Z,8Z,11Z,14Z)/16:0/18:0/22:5(7Z,10Z,13Z,16Z,19Z)) (SMP0681897)

Organism: Rattus norvegicus
Category: Metabolite Pathway / Metabolic
Propagated by homology from SMP0233

Summary:
Cardiolipin (CL) is an important component of the inner mitochondrial membrane where it constitutes about 20% of the total lipid composition. It is essential for the optimal function of numerous enzymes that are involved in mitochondrial energy metabolism (Wikipedia). Cardiolipin biosynthesis occurs mainly in the mitochondria, but there also exists an alternative synthesis route for CDP-diacylglycerol that takes place in the endoplasmic reticulum. This second route may supplement this pathway. All membrane-localized enzymes are coloured dark green in the image. First, dihydroxyacetone phosphate (or glycerone phosphate) from glycolysis is used by the cytosolic enzyme glycerol-3-phosphate dehydrogenase [NAD(+)] to synthesize sn-glycerol 3-phosphate. Second, the mitochondrial outer membrane enzyme glycerol-3-phosphate acyltransferase esterifies an acyl-group to the sn-1 position of sn-glycerol 3-phosphate to form 1-acyl-sn-glycerol 3-phosphate (lysophosphatidic acid or LPA). Third, the enzyme 1-acyl-sn-glycerol-3-phosphate acyltransferase converts LPA into phosphatidic acid (PA or 1,2-diacyl-sn-glycerol 3-phosphate) by esterifying an acyl-group to the sn-2 position of the glycerol backbone. PA is then transferred to the inner mitochondrial membrane to continue cardiolipin synthesis. Fourth, magnesium-dependent phosphatidate cytidylyltransferase catalyzes the conversion of PA into CDP-diacylglycerol. Fifth, CDP-diacylglycerol--glycerol-3-phosphate 3-phosphatidyltransferase synthesizes phosphatidylglycerophosphate (PGP). Sixth, phosphatidylglycerophosphatase and protein-tyrosine phosphatase dephosphorylates PGP to form phosphatidylglycerol (PG). Last, cardiolipin synthase catalyzes the synthesis of cardiolipin by transferring a phosphatidyl group from a second CDP-diacylglycerol to PG. It requires a divalent metal cation cofactor.

References:
PMID 15057822, PMID 22673903, PMID 15489334, PMID 15632090